lane122s000515_shovill (franciscozorrilla/soil_auxo): Pyruvate metabolism
Organism: an organism or community that the file does not name
8 reactions and 9 genes.
The model file names no subsystems; reactions are grouped by the subsystem or pathway that their identifiers have in BiGG, VMH, KEGG or MetaCyc, so a group may be only a fragment of its pathway.

1. Acetate kinase (ACKr), EC 2.7.2.1, 2.7.2.15
   Acetate + ATP <=> Acetyl phosphate + ADP  (cytosol)
   Genes: contig00001_146
   Rhea 11352, 11353; KEGG R00315; MetaNetX MNXR95269

2. Phosphotransacetylase (PTAr), EC 2.3.1.8
   Acetyl-CoA + Phosphate <=> Acetyl phosphate + CoA  (cytosol)
   Genes: contig00004_62
   Rhea 19521, 19522; KEGG R00230; MetaNetX MNXR103319

3. Acetyl-CoA synthetase (ACS), EC 6.2.1.1
   Acetate + ATP + CoA => Acetyl-CoA + AMP + Diphosphate  (cytosol)
   Genes: contig00001_1012 or contig00001_107
   Rhea 23176, 23177; KEGG R00235; MetaNetX MNXR95413

4. Acetaldehyde dehydrogenase (acetylating) (ACALD), EC 1.2.1.10
   Acetaldehyde + CoA + NAD+ <=> Acetyl-CoA + H+ + NADH  (cytosol)
   Genes: contig00002_77
   Rhea 23288, 23289; KEGG R00228; MetaNetX MNXR95210

5. Aldose reductase (acetol) (ALR3)
   Acetol cytosol + H+ + NADPH => (S)-Propane-1,2-diol + NADP+  (cytosol)
   MetaNetX MNXR95789

6. Sodium transport out via ABC system (NAabcO), EC 3.6.3.15, 3.6.3.7
   ATP [cytosol] + H2O [cytosol] + Sodium [cytosol] => ADP [cytosol] + H+ [cytosol] + Sodium [extracellular space] + Phosphate [cytosol]
   Genes: contig00003_260 and contig00003_261
   Rhea 14633, 14634; MetaNetX MNXR101802

7. Alcohol dehydrogenase  reverse rxn  acetaldehyde   ethanol (ALCD2ir), EC 1.1.1.1, 1.1.1.71
   Acetaldehyde + H+ + NADH <=> Ethanol + NAD+  (cytosol)
   Genes: contig00006_9
   Rhea 25290, 25291; KEGG R00754; MetaNetX MNXR95725

8. Alcohol dehydrogenase (ethanol) (ALCD2x), EC 1.1.1.1, 1.1.1.71
   Ethanol + NAD+ <=> Acetaldehyde + H+ + NADH  (cytosol)
   Genes: contig00001_373
   Rhea 25290, 25291; KEGG R00754; MetaNetX MNXR95725

Genes: contig00002_77, contig00001_146, contig00001_1012, contig00001_107, contig00006_9, contig00001_373, contig00003_260, contig00003_261, contig00004_62